Nostoc-punctiforme (paromita98/RECONSTRUCTION-OF-GENOME-SCALE-METABOLIC-MODEL): gondoate biosynthesis (anaerobic)
Organism: Nostoc punctiforme
57 reactions and 9 genes.

1. Dodecanoyl-[acyl-carrier protein]:malonyl-CoA C-acyltransferase(decarboxylating, oxoacyl- and enoyl-reducing), EC 2.3.1.86
   H+ + NADH + (2E)-Dodecenoyl-[acp] → NAD + Dodecanoyl-ACP  (cytosol)
   Genes: NC_010628_1_2510879_2509419 or NC_010628_1_6814523_6813759 or NC_010628_1_7824676_7826193

2. dodecanoyl-[acyl-carrier-protein]:malonyl-[acyl-carrier-protein] C-acyltransferase (decarboxylating), EC 2.3.1.179, 2.3.1.41
   H+ + Dodecanoyl-ACP + Malonyl-acyl-carrierprotein- → CO2 + 3-oxotetradecanoyl-acp + ACP  (cytosol)
   Genes: NC_010628_1_144426_145388 or NC_010628_1_2510879_2509419 or NC_010628_1_2513882_2512920 or NC_010628_1_2515293_2514070 or NC_010628_1_4586763_4587887 or NC_010628_1_5668070_5666844 or NC_010628_1_7824676_7826193

3. (3R)-3-Hydroxytetradecanoyl-[acyl-carrier-protein]:NADP+ oxidoreductase, EC 2.3.1.86
   NADP + HMA ⇌ H+ + NADPH + 3-oxotetradecanoyl-acp  (cytosol)
   Genes: NC_010628_1_2510879_2509419 or NC_010628_1_2895651_2896391 or NC_010628_1_7824676_7826193

4. (3R)-3-Hydroxybutanoyl-[acyl-carrier-protein] hydro-lyase, EC 4.2.1.59, 4.2.1.58, 4.2.1.60, 4.2.1.61
   (R)-3-Hydroxybutanoyl-[acyl-carrier protein] → H2O + But-2-enoyl-[acyl-carrier protein]  (cytosol)

5. Butyryl-[acyl-carrier protein]:malonyl-CoA C-acyltransferase(decarboxylating, oxoacyl- and enoyl-reducing), EC 2.3.1.86
   H+ + NADH + But-2-enoyl-[acyl-carrier protein] → NAD + Butyryl-ACP  (cytosol)
   Genes: NC_010628_1_2510879_2509419 or NC_010628_1_6814523_6813759 or NC_010628_1_7824676_7826193

6. butyryl-[acyl-carrier protein]:malonyl-[acyl-carrier-protein] C-acyltransferase (decarboxylating), EC 2.3.1.179, 2.3.1.41
   H+ + Butyryl-ACP + Malonyl-acyl-carrierprotein- → CO2 + 3-Oxohexanoyl-[acp] + ACP  (cytosol)
   Genes: NC_010628_1_144426_145388 or NC_010628_1_2510879_2509419 or NC_010628_1_2513882_2512920 or NC_010628_1_2515293_2514070 or NC_010628_1_4586763_4587887 or NC_010628_1_5668070_5666844 or NC_010628_1_7824676_7826193

7. (3R)-3-Hydroxyhexanoyl-[acyl-carrier-protein]:NADP+ oxidoreductase, EC 2.3.1.86
   NADP + D-3-Hydroxyhexanoyl-[acp] ⇌ H+ + NADPH + 3-Oxohexanoyl-[acp]  (cytosol)
   Genes: NC_010628_1_2510879_2509419 or NC_010628_1_2895651_2896391 or NC_010628_1_7824676_7826193

8. 3-hydroxyacyl-[acyl-carrier-protein] dehydratase (n-C4:0), EC 4.2.1.59, 4.2.1.58, 4.2.1.60, 4.2.1.61
   (R)-3-Hydroxyacyl-[acyl-carrier protein] ⇌ H2O + But-2-enoyl-[acyl-carrier protein]  (cytosol)

9. (3R)-3-Hydroxybutanoyl-[acyl-carrier-protein] hydro-lyase, EC 2.3.1.86
   D-3-Hydroxyhexanoyl-[acp] ⇌ H2O + (2E)-Hexenoyl-[acp]  (cytosol)
   Genes: NC_010628_1_2510879_2509419 or NC_010628_1_7824676_7826193

10. Hexanoyl-[acyl-carrier protein]:malonyl-CoA C-acyltransferase(decarboxylating, oxoacyl- and enoyl-reducing), EC 2.3.1.86
   H+ + NADH + (2E)-Hexenoyl-[acp] → NAD + Hexanoyl-ACP  (cytosol)
   Genes: NC_010628_1_2510879_2509419 or NC_010628_1_6814523_6813759 or NC_010628_1_7824676_7826193

11. hexanoyl-[acyl-carrier protein]:malonyl-[acyl-carrier-protein] C-acyltransferase (decarboxylating), EC 2.3.1.179, 2.3.1.41
   H+ + Hexanoyl-ACP + Malonyl-acyl-carrierprotein- → CO2 + 3-oxooctanoyl-acp + ACP  (cytosol)
   Genes: NC_010628_1_144426_145388 or NC_010628_1_2510879_2509419 or NC_010628_1_2513882_2512920 or NC_010628_1_2515293_2514070 or NC_010628_1_4586763_4587887 or NC_010628_1_5668070_5666844 or NC_010628_1_7824676_7826193

12. (3R)-3-Hydroxyoctanoyl-[acyl-carrier-protein]:NADP+ oxidoreductase, EC 2.3.1.86
   NADP + (R)-3-Hydroxyoctanoyl-[acyl-carrier protein] ⇌ H+ + NADPH + 3-oxooctanoyl-acp  (cytosol)
   Genes: NC_010628_1_2510879_2509419 or NC_010628_1_2895651_2896391 or NC_010628_1_7824676_7826193

13. (3R)-3-Hydroxypalmitoyl-[acyl-carrier-protein] hydro-lyase, EC 2.3.1.86
   R-3-hydroxypalmitoyl-acyl-carrierprotein- ⇌ H2O + (2E)-Hexadecenoyl-[acp]  (cytosol)
   Genes: NC_010628_1_2510879_2509419 or NC_010628_1_7824676_7826193

14. Hexadecanoyl-[acyl-carrier protein]:malonyl-CoA C-acyltransferase(decarboxylating, oxoacyl- and enoyl-reducing), EC 2.3.1.86
   H+ + NADH + (2E)-Hexadecenoyl-[acp] → NAD + hexadecanoyl-acp  (cytosol)
   Genes: NC_010628_1_2510879_2509419 or NC_010628_1_6814523_6813759 or NC_010628_1_7824676_7826193

15. trans hexadecenoyl-[acp] reductase, EC 1.3.1.9
   H+ + NADH + (2E)-Hexadecenoyl-[acp] → NAD + Palmitoyl-ACP  (cytosol)
   Genes: NC_010628_1_6814523_6813759

16. 3-oxoacyl-[acyl-carrier-protein] synthase (n-C18:0), EC 2.3.1.179, 2.3.1.41
   H+ + Malonyl-acyl-carrierprotein- + Palmitoyl-ACP → CO2 + ACP + 3-Oxooctadecanoyl-[acyl-carrier protein]  (cytosol)
   Genes: NC_010628_1_2515293_2514070 or NC_010628_1_4586763_4587887 or NC_010628_1_5668070_5666844

17. 3-oxoacyl-[acyl-carrier-protein] reductase (n-C18:0), EC 1.1.1.100
   H+ + NADPH + 3-Oxooctadecanoyl-[acyl-carrier protein] ⇌ NADP + R-3-Hydroxyoctadecanoyl-acyl-carrierprotein-  (cytosol)
   Genes: NC_010628_1_2895651_2896391

18. 3-hydroxyacyl-[acyl-carrier-protein] dehydratase (n-C18:0), EC 4.2.1.59, 4.2.1.58, 4.2.1.60, 4.2.1.61
   R-3-Hydroxyoctadecanoyl-acyl-carrierprotein- → H2O + trans-octadec-2-enoyl-[acyl-carrier protein]  (cytosol)

19. (3R)-3-Hydroxybutanoyl-[acyl-carrier-protein] hydro-lyase, EC 2.3.1.86
   (R)-3-Hydroxyoctanoyl-[acyl-carrier protein] → H2O + (2E)-Octenoyl-[acp]  (cytosol)
   Genes: NC_010628_1_2510879_2509419 or NC_010628_1_7824676_7826193

20. Octanoyl-[acyl-carrier protein]:malonyl-CoA C-acyltransferase(decarboxylating, oxoacyl- and enoyl-reducing), EC 2.3.1.86
   H+ + NADH + (2E)-Octenoyl-[acp] → NAD + Octanoyl-ACP  (cytosol)
   Genes: NC_010628_1_2510879_2509419 or NC_010628_1_6814523_6813759 or NC_010628_1_7824676_7826193

21. Octanoyl-[acyl-carrier protein]:malonyl-[acyl-carrier-protein] C-acyltransferase (decarboxylating), EC 2.3.1.179, 2.3.1.41
   H+ + Octanoyl-ACP + Malonyl-acyl-carrierprotein- → CO2 + 3-oxodecanoyl-acp + ACP  (cytosol)
   Genes: NC_010628_1_144426_145388 or NC_010628_1_2510879_2509419 or NC_010628_1_2513882_2512920 or NC_010628_1_2515293_2514070 or NC_010628_1_4586763_4587887 or NC_010628_1_5668070_5666844 or NC_010628_1_7824676_7826193

22. (3R)-3-Hydroxydecanoyl-[acyl-carrier-protein]:NADP+ oxidoreductase, EC 2.3.1.86
   H+ + NADPH + 3-oxodecanoyl-acp → NADP + (R)-3-Hydroxydecanoyl-[acyl-carrier protein]  (cytosol)
   Genes: NC_010628_1_2510879_2509419 or NC_010628_1_2895651_2896391 or NC_010628_1_7824676_7826193

23. (3R)-3-Hydroxybutanoyl-[acyl-carrier-protein] hydro-lyase, EC 2.3.1.86
   (R)-3-Hydroxydecanoyl-[acyl-carrier protein] ⇌ H2O + (2E)-Decenoyl-[acp]  (cytosol)
   Genes: NC_010628_1_2510879_2509419 or NC_010628_1_7824676_7826193

24. Decanoyl-[acyl-carrier protein]:malonyl-CoA C-acyltransferase(decarboxylating, oxoacyl- and enoyl-reducing), EC 2.3.1.86
   H+ + NADH + (2E)-Decenoyl-[acp] → NAD + Decanoyl-ACP  (cytosol)
   Genes: NC_010628_1_2510879_2509419 or NC_010628_1_6814523_6813759 or NC_010628_1_7824676_7826193

25. Decanoyl-[acyl-carrier protein]:malonyl-[acyl-carrier-protein] C-acyltransferase (decarboxylating), EC 2.3.1.179, 2.3.1.41
   H+ + Decanoyl-ACP + Malonyl-acyl-carrierprotein- → CO2 + 3-oxododecanoyl-acp + ACP  (cytosol)
   Genes: NC_010628_1_144426_145388 or NC_010628_1_2510879_2509419 or NC_010628_1_2513882_2512920 or NC_010628_1_2515293_2514070 or NC_010628_1_4586763_4587887 or NC_010628_1_5668070_5666844 or NC_010628_1_7824676_7826193

26. (3R)-3-Hydroxydodecanoyl-[acyl-carrier-protein]:NADP+ oxidoreductase, EC 2.3.1.86
   NADP + D-3-Hydroxydodecanoyl-[acp] ⇌ H+ + NADPH + 3-oxododecanoyl-acp  (cytosol)
   Genes: NC_010628_1_2510879_2509419 or NC_010628_1_2895651_2896391 or NC_010628_1_7824676_7826193

27. (3R)-3-Hydroxypalmitoyl-[acyl-carrier-protein] hydro-lyase, EC 2.3.1.86
   HMA ⇌ H2O + (2E)-Tetradecenoyl-[acp]  (cytosol)
   Genes: NC_010628_1_2510879_2509419 or NC_010628_1_7824676_7826193

28. Tetradecanoyl-[acyl-carrier protein]:malonyl-CoA C-acyltransferase(decarboxylating, oxoacyl- and enoyl-reducing), EC 2.3.1.86
   H+ + NADH + (2E)-Tetradecenoyl-[acp] → NAD + Myristoyl-ACP  (cytosol)
   Genes: NC_010628_1_2510879_2509419 or NC_010628_1_6814523_6813759 or NC_010628_1_7824676_7826193

29. Tetradecanoyl-[acyl-carrier protein]:malonyl-[acyl-carrier-protein] C-acyltransferase (decarboxylating), EC 2.3.1.179, 2.3.1.41
   H+ + Myristoyl-ACP + Malonyl-acyl-carrierprotein- → CO2 + 3-oxohexadecanoyl-acp + ACP  (cytosol)
   Genes: NC_010628_1_144426_145388 or NC_010628_1_2510879_2509419 or NC_010628_1_2513882_2512920 or NC_010628_1_2515293_2514070 or NC_010628_1_4586763_4587887 or NC_010628_1_5668070_5666844 or NC_010628_1_7824676_7826193

30. (3R)-3-Hydroxypalmitoyl-[acyl-carrier-protein]:NADP+ oxidoreductase, EC 2.3.1.86
   NADP + R-3-hydroxypalmitoyl-acyl-carrierprotein- ⇌ H+ + NADPH + 3-oxohexadecanoyl-acp  (cytosol)
   Genes: NC_010628_1_2510879_2509419 or NC_010628_1_2895651_2896391 or NC_010628_1_7824676_7826193

31. (3R)-3-Hydroxybutanoyl-[acyl-carrier protein]:NADP+ oxidoreductase, EC 2.3.1.86
   NADP + (R)-3-Hydroxybutanoyl-[acyl-carrier protein] ⇌ H+ + NADPH + Acetoacetyl-ACP  (cytosol)
   Genes: NC_010628_1_2510879_2509419 or NC_010628_1_2895651_2896391 or NC_010628_1_7824676_7826193

32. acyl-[acyl-carrier-protein]:NAD+ oxidoreductase, EC 1.3.1.9
   H+ + NADH + trans-2,3-Dehydroacyl-[acyl-carrier protein] → NAD + Acyl-[acyl-carrier protein]  (cytosol)
   Genes: NC_010628_1_6814523_6813759

33. (3R)-3-Hydroxypalmitoyl-[acyl-carrier protein] hydro-lyase, EC 4.2.1.59, 4.2.1.58, 4.2.1.60, 4.2.1.61
   R-3-hydroxypalmitoyl-acyl-carrierprotein- ⇌ H2O + 2-Hexadecenoyl-[acyl-carrier protein]  (cytosol)

34. rxn07579, EC 1.3.1.9
   H+ + NADH + (2E)-Octadecenoyl-[acp] → NAD + Stearoyl-[acyl-carrier protein]  (cytosol)
   Genes: NC_010628_1_6814523_6813759

35. 3-oxoacyl-[acyl-carrier-protein] synthase (n-C12:1), EC 2.3.1.179, 2.3.1.41
   H+ + Malonyl-acyl-carrierprotein- + cis-dec-3-enoyl-[acyl-carrier protein] → CO2 + ACP + 3-oxo-cis-dodec-5-enoyl-[acyl-carrier protein]  (cytosol)
   Genes: NC_010628_1_2515293_2514070 or NC_010628_1_4586763_4587887 or NC_010628_1_5668070_5666844

36. 3-oxoacyl-[acyl-carrier-protein] reductase (n-C12:1), EC 1.1.1.100
   H+ + NADPH + 3-oxo-cis-dodec-5-enoyl-[acyl-carrier protein] ⇌ NADP + (R)-3-hydroxy-cis-dodec-5-enoyl-[acyl-carrier protein]  (cytosol)
   Genes: NC_010628_1_2895651_2896391

37. 3-hydroxyacyl-[acyl-carrier-protein] dehydratase (n-C12:1), EC 4.2.1.59, 4.2.1.58, 4.2.1.60, 4.2.1.61
   (R)-3-hydroxy-cis-dodec-5-enoyl-[acyl-carrier protein] → H2O + trans-3-cis-5-dodecenoyl-[acyl-carrier protein]  (cytosol)

38. enoyl-[acyl-carrier-protein] reductase (NADH) (n-C12:1), EC 1.3.1.9
   H+ + NADH + trans-3-cis-5-dodecenoyl-[acyl-carrier protein] ⇌ NAD + cis-dodec-5-enoyl-[acyl-carrier protein]  (cytosol)
   Genes: NC_010628_1_6814523_6813759

39. 3-oxoacyl-[acyl-carrier-protein] synthase (n-C14:1), EC 2.3.1.179, 2.3.1.41
   H+ + Malonyl-acyl-carrierprotein- + cis-dodec-5-enoyl-[acyl-carrier protein] → CO2 + ACP + 3-oxo-cis-myristol-7-eoyl-[acyl-carrier protein]  (cytosol)
   Genes: NC_010628_1_2515293_2514070 or NC_010628_1_4586763_4587887 or NC_010628_1_5668070_5666844

40. 3-oxoacyl-[acyl-carrier-protein] reductase (n-C14:1), EC 1.1.1.100
   H+ + NADPH + 3-oxo-cis-myristol-7-eoyl-[acyl-carrier protein] ⇌ NADP + (R)-3-hydroxy-cis-myristol-7-eoyl-[acyl-carrier protein]  (cytosol)
   Genes: NC_010628_1_2895651_2896391

41. 3-hydroxyacyl-[acyl-carrier-protein] dehydratase (n-C14:1), EC 4.2.1.59, 4.2.1.58, 4.2.1.60, 4.2.1.61
   (R)-3-hydroxy-cis-myristol-7-eoyl-[acyl-carrier protein] → H2O + trans-3-cis-7-myristoleoyl-[acyl-carrier protein]  (cytosol)

42. enoyl-[acyl-carrier-protein] reductase (NADH) (n-C14:1), EC 1.3.1.9
   H+ + NADH + trans-3-cis-7-myristoleoyl-[acyl-carrier protein] ⇌ NAD + Tetradecenoyl-ACP  (cytosol)
   Genes: NC_010628_1_6814523_6813759

43. 3-oxoacyl-[acyl-carrier-protein] synthase (n-C16:1), EC 2.3.1.179, 2.3.1.41
   H+ + Malonyl-acyl-carrierprotein- + Tetradecenoyl-ACP → CO2 + ACP + 3-oxo-cis-palm-9-eoyl-[acyl-carrier protein]  (cytosol)
   Genes: NC_010628_1_2515293_2514070 or NC_010628_1_4586763_4587887 or NC_010628_1_5668070_5666844

44. 3-oxoacyl-[acyl-carrier-protein] reductase (n-C16:1), EC 1.1.1.100
   H+ + NADPH + 3-oxo-cis-palm-9-eoyl-[acyl-carrier protein] ⇌ NADP + (R)-3-hydroxy-cis-palm-9-eoyl-[acyl-carrier protein]  (cytosol)
   Genes: NC_010628_1_2895651_2896391

45. 3-hydroxyacyl-[acyl-carrier-protein] dehydratase (n-C16:1), EC 4.2.1.59, 4.2.1.58, 4.2.1.60, 4.2.1.61
   (R)-3-hydroxy-cis-palm-9-eoyl-[acyl-carrier protein] → H2O + trans-3-cis-9-palmitoleoyl-[acyl-carrier protein]  (cytosol)

46. enoyl-[acyl-carrier-protein] reductase (NADH) (n-C16:1), EC 1.3.1.9
   H+ + NADH + trans-3-cis-9-palmitoleoyl-[acyl-carrier protein] ⇌ NAD + Hexadecenoyl-ACP  (cytosol)
   Genes: NC_010628_1_6814523_6813759

47. 3-oxoacyl-[acyl-carrier-protein] synthase (n-C18:1), EC 2.3.1.179, 2.3.1.41
   H+ + Malonyl-acyl-carrierprotein- + Hexadecenoyl-ACP → CO2 + ACP + 3-oxo-cis-vacc-11-enoyl-[acyl-carrier protein]  (cytosol)
   Genes: NC_010628_1_2515293_2514070 or NC_010628_1_4586763_4587887 or NC_010628_1_5668070_5666844

48. 3-oxoacyl-[acyl-carrier-protein] reductase (n-C18:1), EC 1.1.1.100
   H+ + NADPH + 3-oxo-cis-vacc-11-enoyl-[acyl-carrier protein] ⇌ NADP + (R)-3-hydroxy-cis-vacc-11-enoyl-[acyl-carrier protein]  (cytosol)
   Genes: NC_010628_1_2895651_2896391

49. 3-hydroxyacyl-[acyl-carrier-protein] dehydratase (n-C18:1), EC 4.2.1.59, 4.2.1.58, 4.2.1.60, 4.2.1.61
   (R)-3-hydroxy-cis-vacc-11-enoyl-[acyl-carrier protein] → H2O + trans-3-cis-11-vacceoyl-[acyl-carrier protein]  (cytosol)

50. enoyl-[acyl-carrier-protein] reductase (NADH) (n-C18:1), EC 1.3.1.9
   H+ + NADH + trans-3-cis-11-vacceoyl-[acyl-carrier protein] ⇌ NAD + Octadecenoyl-ACP  (cytosol)
   Genes: NC_010628_1_6814523_6813759

51. b-ketoacyl synthetase (Iso-C14:0), EC 2.3.1.179, 2.3.1.41
   12 H+ + 8 NADPH + 4 Malonyl-acyl-carrierprotein- + Iso-C6:0 ACP → 4 H2O + 4 CO2 + 8 NADP + 4 ACP + Iso-C14:0 ACP  (cytosol)
   Genes: NC_010628_1_2515293_2514070 or NC_010628_1_4586763_4587887 or NC_010628_1_5668070_5666844

52. b-ketoacyl synthetase (Iso-C15:0), EC 2.3.1.179, 2.3.1.41
   12 H+ + 8 NADPH + 4 Malonyl-acyl-carrierprotein- + Iso-C7:0 ACP → 4 H2O + 4 CO2 + 8 NADP + 4 ACP + iso-C15:0 ACP  (cytosol)
   Genes: NC_010628_1_2515293_2514070 or NC_010628_1_4586763_4587887 or NC_010628_1_5668070_5666844

53. b-ketoacyl synthetase (C15:0), EC 2.3.1.179, 2.3.1.41
   15 H+ + 10 NADPH + 5 Malonyl-acyl-carrierprotein- + Fatty Acid (n-C5:0 ACP) → 5 H2O + 5 CO2 + 10 NADP + 5 ACP + pentadecanoyl-ACP (n-C15:0ACP)  (cytosol)
   Genes: NC_010628_1_2515293_2514070 or NC_010628_1_4586763_4587887 or NC_010628_1_5668070_5666844

54. b-ketoacyl synthetase (Iso-C16:0), EC 2.3.1.179, 2.3.1.41
   15 H+ + 10 NADPH + 5 Malonyl-acyl-carrierprotein- + Iso-C6:0 ACP → 5 H2O + 5 CO2 + 10 NADP + 5 ACP + Iso-C16:0 ACP  (cytosol)
   Genes: NC_010628_1_2515293_2514070 or NC_010628_1_4586763_4587887 or NC_010628_1_5668070_5666844

55. b-ketoacyl synthetase (C17:0), EC 2.3.1.179, 2.3.1.41
   18 H+ + 12 NADPH + 6 Malonyl-acyl-carrierprotein- + Fatty Acid (n-C5:0 ACP) → 6 H2O + 6 CO2 + 12 NADP + 6 ACP + heptadecanoyl-ACP (n-C17:0ACP)  (cytosol)
   Genes: NC_010628_1_2515293_2514070 or NC_010628_1_4586763_4587887 or NC_010628_1_5668070_5666844

56. MALONYL-ACPDECARBOX-RXN, EC 2.3.1.179, 2.3.1.41
   H+ + Malonyl-acyl-carrierprotein- → CO2 + Acetyl-ACP  (cytosol)
   Genes: NC_010628_1_2515293_2514070 or NC_010628_1_4586763_4587887 or NC_010628_1_5668070_5666844

57. Acyl-[acyl-carrier-protein]:malonyl-[acyl-carrier-protein] C-acyltransferase (decarboxylating), EC 2.3.1.179, 2.3.1.41
   H+ + Malonyl-acyl-carrierprotein- + Acetyl-ACP → CO2 + Acetoacetyl-ACP + ACP  (cytosol)
   Genes: NC_010628_1_144426_145388 or NC_010628_1_2510879_2509419 or NC_010628_1_2513882_2512920 or NC_010628_1_2515293_2514070 or NC_010628_1_4586763_4587887 or NC_010628_1_5668070_5666844 or NC_010628_1_7824676_7826193

Genes: NC_010628_1_2510879_2509419, NC_010628_1_6814523_6813759, NC_010628_1_7824676_7826193, NC_010628_1_2895651_2896391, NC_010628_1_144426_145388, NC_010628_1_2513882_2512920, NC_010628_1_2515293_2514070, NC_010628_1_4586763_4587887, NC_010628_1_5668070_5666844